Sulfur cycle - Streptomyces sp. ID38640
KEGG pathway stid01320
Organism: Streptomyces sp. ID38640 (Prokaryotes > Bacteria > Actinomycetota > Streptomyces)
Projected from a reference pathway through KEGG orthologs, so not all of it need apply to this organism.
Only part of this genome's gene assignments is listed here.
Class: Pathway map

Sulfur is one of the six most common chemical elements CHNOPS that constitute living organisms. This map shows a biogeochemical cycle of sulfur compounds and how different microorganisms are responsible for chemical transformations under different environments including atmospheric, hydrospheric and lithospheric environments. Details of chemical reactions and responsible enzymes are shown in map00920 for Sulfur metabolism. Here chemical transformations are represented by KEGG modules, including sulfur reduction from elemental sulfur to hydrogen sulfide by sulfur-reducing bacteria and archaea, sulfide oxidation from hydrogen sulfide to elemental sulfur by sulfur-oxidizing phototrophs, sulfur oxidataion from thiosulfate to sulfate by sulfur-oxidizing chemotrophs, dissimilatory sulfate reduction by sulfate-reducing bacteria and archaea, and assimilatory sulfate reduction by both prokaryotes and eukaryotes excluding animals.

Assimilatory sulfate reduction, sulfate => H2S (module M00176, complete in this genome)
(1) Sulfate => Adenylyl sulfate. ATP + Sulfate <=> Diphosphate + Adenylyl sulfate (R00529, EC 2.7.7.4). Catalysed by sulfate adenylyltransferase subunit 2: cysD (G7Z12_07910).
(2) Adenylyl sulfate => 3'-Phosphoadenylyl sulfate. ATP + Adenylyl sulfate <=> ADP + 3'-Phosphoadenylyl sulfate (R00509, EC 2.7.1.25). Catalysed by adenylylsulfate kinase: cysC (G7Z12_07905).
(3) 3'-Phosphoadenylyl sulfate => Sulfite. Reaction R02021.
(4) Sulfite => Hydrogen sulfide. Reaction R00858 or R00859.

Modules complete in this genome
  Assimilatory sulfate reduction, sulfate => H2S (M00176)
